AGORA2 Enterococcus faecalis ATCC 29212, a genome-scale metabolic model of Enterococcus faecalis ATCC 29212: subsystems with one or two reactions

Cyanoamino acid metabolism
1. 3-cyano-L-alanine carboxy-lyase (3-aminopropiononitrile-forming) (3CALACL)
   L-3-Cyanoalanine + 2 H+ <-> 3-Aminopropiononitrile + CO2  (cytosol)
   Genes: WP_002355939.1
2. (Z)-phenylacetaldehyde-oxime hydro-lyase (PACALDOHL)
   (Z)-Phenylacetaldehyde oxime <-> Benzyl cyanide + H2O  (cytosol)
   Genes: BQ6123_RS05810 or WP_010775654.1

Carbon fixation pathways in prokaryotes
1. 3-Hydroxypropionyl-CoA hydro-lyase (3HPCOAHL)
   3-hydroxypropanoyl-CoA(4-) <-> H2O + acryloyl-CoA(4-)  (cytosol)
   Genes: WP_002357164.1

Aminobenzoate degradation
1. 4-Nitrophenyl phosphate phosphohydrolase (4NTPPH2), EC 3.1.3.1, 3.1.3.2, 3.1.3.41
   4-nitrophenyl phosphate(2-) + H2O -> H+ + phosphate + 4-Hydroxynitrobenzene, p-Nitrophenol  (cytosol)
   Genes: BQ6123_RS12640 or WP_075578764.1 or WP_002360109.1
2. Mandelonitrile benzaldehyde-lyase (MNBZALDL)
   Benzaldehyde cyanohydrin <-> Benzaldehyde + hydrogen cyanide  (cytosol)
   Genes: WP_002354907.1

Tropane, piperidine and pyridine alkaloid biosynthesis
1. acetyl-CoA:pseudotropine O-acetyltransferase (ACCOAOAT)
   Acetyl-CoA + Pseudotropine <-> Acetylpseudotropine + CoA  (cytosol)
   Genes: BQ6123_RS02725
2. acyl-CoA:pseudotropine O-acyltransferase (ACOAOAT)
   Acyl coenzyme A + Pseudotropine <-> CoA + H+ + O-Acylpseudotropine  (cytosol)
   Genes: BQ6123_RS02725

Atrazine degradation
1. biuret amidohydrolase (BUAMDH)
   Biuret + H2O <-> Allophanate + Ammonium  (cytosol)
   Genes: BQ6123_RS11805 or WP_002371656.1 or WP_002354981.1 or BQ6123_RS13080
2. Biuret amidohydrolase (BURTADH)
   Biuret + H2O + H+ <-> CO2 + Ammonium + Urea  (cytosol)
   Genes: BQ6123_RS13080 or BQ6123_RS11805 or WP_002354981.1 or WP_002371656.1

C5-branched dibasic acid metabolism
1. (3S)-citryl-CoA oxaloacetate-lyase (acetyl-CoA-forming) (CCOAOAAL)
   (3S)-Citryl-CoA <-> Acetyl-CoA + H+ + Oxaloacetate  (cytosol)
   Genes: WP_002375722.1
2. methyloxaloacetate carboxy-lyase (2-oxobutanoate-forming) (MOACL)
   2-Oxobutanoate + CO2 <-> H+ + Methyloxaloacetate  (cytosol)
   Genes: WP_002358822.1 or BQ6123_RS05555

Caffeine metabolism
1. Caffeate carboxy-lyase (CFTCL)
   trans-caffeate + H+ <-> 3,4-Dihydroxystyrene + CO2  (cytosol)
   Genes: WP_002355939.1

Toluene degradation
1. 4-Carboxymethyl-4-methylbut-2-en-1,4-olide methylmutase (CMMBMM)
   4-Methylmuconolactone <-> 3-Methylmuconolactone  (cytosol)
   Genes: WP_033625012.1

Nicotine degradation
1. 2,3-Dimethylmalate pyruvate-lyase (DMMPL)
   2,3-Dimethylmalate <-> Propionate + Pyruvate  (cytosol)
   Genes: WP_002373211.1

Vitamin C metabolism
1. 2, 3-Dioxo-L-Gulonate Decarboxylase (L-Lyxonate-Forming) (DOGULND1), EC 4.1.1.-
   (4R,5S)-4,5,6-trihydroxy-2,3-dioxohexanoate + H2O -> CO2 + L-lyxonate  (cytosol)
   Genes: WP_002355939.1
2. 2, 3-Dioxo-L-Gulonate Decarboxylase (L-Xylonate-Forming) (DOGULND2), EC 4.1.1.-
   (4R,5S)-4,5,6-trihydroxy-2,3-dioxohexanoate + H2O -> CO2 + L-xylonate  (cytosol)
   Genes: WP_002355939.1

Bile acid metabolism
1. Glycodeoxycholate hydrolysis by bile salt hydrolase (EC 3.5.1.24) (GDCABSHe)
   Glycodeoxycholic Acid + H2O -> deoxycholic acid + Glycine + H+  (extracellular space)
   Genes: WP_010775907.1 or WP_016616712.1 or WP_010713467.1 or WP_075578672.1 or WP_002357562.1 or WP_002366997.1
2. Taurodeoxycholate hydrolysis by bile salt hydrolase (EC 3.5.1.24) (TDCABSHe)
   H2O + Taurodeoxycholic acid -> deoxycholic acid + Taurine  (extracellular space)
   Genes: WP_075578672.1 or WP_010713467.1 or WP_010775907.1 or WP_016616712.1 or WP_002366997.1 or WP_002357562.1

Geraniol degradation
1. geranyl-diphosphate diphosphate-lyase [(3R)-linalool-forming] (GDPDPL)
   Geranyl diphosphate + H2O <-> (3R)-Linalool + Diphosphate  (cytosol)
   Genes: BQ6123_RS05365 or WP_002355823.1
2. geranial:NAD+ oxidoreductase (GRNLOR)
   H2O + NAD+ + trans-Citral <-> Geranic acid + 2 H+ + NADH  (cytosol)
   Genes: BQ6123_RS00675 or WP_010713505.1

tRNA Charging
1. glutamyl-tRNA reductase (GLUTRR), EC 1.2.1.70
   L-Glutamyl-tRNA(Glu) + H+ + NADPH -> L-Glutamate 1-semialdehyde + NADP+ + tRNA (Glu)  (cytosol)
2. Glutamyl-tRNA synthetase (GLUTRS), EC 6.1.1.17
   ATP + L-glutamate + tRNA (Glu) -> AMP + L-Glutamyl-tRNA(Glu) + Diphosphate  (cytosol)
   Genes: BQ6123_RS11045

Tetrahydrobiopterin metabolism
1. GTP Cyclohydrolase I (GTPCI), EC 3.5.4.16
   GTP + H2O -> 7,8-dihydroneopterin 3-triphosphate(4-) + Formate + H+  (cytosol)
   Genes: 1201292.3.1020_1.peg

Xylene degradation
1. 2-Hydroxy-3-carboxy-6-oxo-7-methylocta-2,4-dienoate carboxy-lyase (HCMODCL)
   2-Hydroxy-3-carboxy-6-oxo-7-methylocta-2,4-dienoate + H+ <-> 2-Hydroxy-6-oxo-7-methylocta-2,4-dienoate + CO2  (cytosol)
   Genes: WP_002355939.1

Glycosphingolipid metabolism
1. Beta-Galactosidase (HMR_0819), EC 3.2.1.23
   gibberellin A1(1-) + H2O -> GA2 + D-Galactose  (cytosol)
   Genes: WP_075578613.1 or WP_010775899.1 or BQ6123_RS03425

Biosynthesis of siderophore group nonribosomal peptides
1. isochorismatase (ICHORT), EC 3.3.2.1
   H2O + Isochorismate -> 2,3-Dihydro-2,3-dihydroxybenzoate + Pyruvate  (cytosol)
   Genes: WP_002389413.1

Lipopolysaccharide biosynthesis
1. 3-deoxy-manno-octulosonate cytidylyltransferase (KDOCT2), EC 2.7.7.38
   CTP + 3-Deoxy-D-manno-2-octulosonate -> CMP-3-deoxy-D-manno-octulosonate + Diphosphate  (cytosol)
   Genes: BQ6123_RS09070 or WP_010713185.1
2. dTDP-4-dehydrorhamnose reductase, reversible (TDPDRRr), EC 1.1.1.133
   dTDP-4-dehydro-6-deoxy-L-mannose(2-) + H+ + NADPH <-> dTDP-L-rhamnose + NADP+  (cytosol)
   Genes: BQ6123_RS10050 or BQ6123_RS10050

Histone phosphorylation
1. [Protein]-L-serine epimerase (LSERE)
   Protein serine <-> [Protein]-D-serine  (cytosol)
   Genes: WP_002388806.1 or BQ6123_RS00405
2. ATP:protein-L-histidine N(pi)-phosphotransferase (PHPT)
   ATP + Protein histidine -> ADP + H+ + Protein N-pros-phosphohistidine  (cytosol)
   Genes: BQ6123_RS04105 or WP_002357064.1

Limonene and pinene degradation
1. cis-2-Methyl-5-isopropylhexa-2,5-dienal dehydrogenase (MIPHDDH)
   cis-2-Methyl-5-isopropylhexa-2,5-dienal + H2O + NAD+ <-> cis-2-Methyl-5-isopropylhexa-2,5-dienoic acid + 2 H+ + NADH  (cytosol)
   Genes: BQ6123_RS00675 or WP_010713505.1
2. trans-2-Methyl-5-isopropylhexa-2,5-dienal dehydrogenase (TMIPHDH)
   H2O + NAD+ + trans-2-Methyl-5-isopropylhexa-2,5-dienal <-> 2 H+ + NADH + trans-2-Methyl-5-isopropylhexa-2,5-dienoic acid  (cytosol)
   Genes: WP_010713505.1 or BQ6123_RS00675

Primary amine metabolism
1. N-Methyl-2-oxoglutaramate methylamidohydrolase (MOGMAH)
   H2O + N-Methyl-2-oxoglutaramate <-> 2-Oxoglutarate + methylammonium  (cytosol)
   Genes: WP_075578751.1 or WP_075578623.1

Chloroalkane and chloroalkene degradation
1. 3-oxopropanoate synthase (MSAS), EC 4.1.1.-
   Acetaldehyde + CO2 -> H+ + 3-oxopropanoate  (cytosol)
   Genes: WP_002355939.1

Unassigned
1. Oxaloacetate Decarboxylase (OAADC), EC 1.1.1.38, 1.1.1.40, 4.1.1.-, 4.1.1.3
   H+ + Oxaloacetate -> CO2 + Pyruvate  (cytosol)
   Genes: BQ6123_RS11330 or BQ6123_RS11290 or BQ6123_RS11295 or BQ6123_RS11335 or (WP_002358822.1 or BQ6123_RS05555)
2. ATP:(R)-Glycerate 3-Phosphotransferase Ec:2.7.1.31 (r0339)
   ATP + D-glycerate -> 3-Phospho-D-glycerate + ADP + H+  (cytosol)
   Genes: BQ6123_RS08500 or WP_010825467.1

Oxidative phosphorylation
1. Inorganic Diphosphatase (PPA), EC 3.6.1.1
   H2O + Diphosphate -> H+ + 2 phosphate  (cytosol)
   Genes: WP_002360265.1 or BQ6123_RS02485

Lipoate metabolism
1. RE1944 (RE1944C), EC 2.3.1.65
   ATP + Lipoate <-> lipoyl-AMP(1-) + Diphosphate  (cytosol)
   Genes: BQ6123_RS08035 or BQ6123_RS06825

Taurine and hypotaurine metabolism
1. Hypotaurine:NAD+ Oxidoreductase (r0381)
   H2O + Hypotaurine + NAD+ <-> H+ + NADH + Taurine  (cytosol)
   Genes: WP_002354732.1
2. L-arginine:taurine amidinotransferase (TAUAT)
   L-arginine + Taurine <-> Ornithine + Taurocyamine  (cytosol)
   Genes: BQ6123_RS11400

CoA catabolism
1. ATP:Pantothenate 4-Phosphotransferase (r0679), EC 2.7.1.33
   N-[(R)-pantothenoyl]-L-cysteinate + ATP <-> N-((R)-4-Phosphopantothenoyl)-L-cysteine + ADP + H+  (cytosol)
   Genes: BQ6123_RS10625

Bile acid synthesis
1. Alcohol Dehydrogenase Bile Acid Biosynthesis (r0739)
   NAD+ + 5beta-cholestane-3alpha,7alpha,26-triol <-> H+ + NADH + 3alpha,7alpha-dihydroxy-5beta-cholestan-26-al  (cytosol)
   Genes: BQ6123_RS05570 or WP_002361859.1 or WP_002401114.1 or WP_010707222.1 or BQ6123_RS03520 or BQ6123_RS02595